One subsystem of SRR22360833_bin.1 (ParkinsonLab/Chicken_microbiome), a genome-scale metabolic model of an organism or community that the file does not name: 5 reactions and 2 genes.

1. D-glucose-6-phosphate aldose-ketose-isomerase, EC 5.3.1.9
   D-glucose-6-phosphate <=> D-fructose-6-phosphate  (cytosol)
   Genes: k141_9886_1520_327

2. beta-D-Glucose 6-phosphate ketol-isomerase, EC 5.3.1.9
   beta-D-Glucose 6-phosphate <=> D-fructose-6-phosphate  (cytosol)
   Genes: k141_9886_1520_327

3. 2-Phospho-D-glycerate 2,3-phosphomutase, EC 5.4.2.12
   2-Phospho-D-glycerate <=> 3-Phosphoglycerate  (cytosol)
   Genes: k141_210952_2587_1271

4. alpha-D-Glucose 6-phosphate ketol-isomerase, EC 5.3.1.9
   D-glucose-6-phosphate <=> beta-D-Glucose 6-phosphate  (cytosol)
   Genes: k141_9886_1520_327

5. alpha-D-Glucose 6-phosphate ketol-isomerase, EC 5.3.1.9
   6-O-phosphonato-alpha-D-glucopyranose <=> 6-O-phosphonato-beta-D-fructofuranose  (cytosol)
   Genes: k141_9886_1520_327

Subsystem: gluconeogenesis I